sulfolactate degradation III in Enterobacter hormaechei
Subsystem of Enterobacter-Hormaechei (paromita98/RECONSTRUCTION-OF-GENOME-SCALE-METABOLIC-MODEL), a genome-scale metabolic model of Enterobacter hormaechei. It holds 8 reactions and 5 genes.

1. L-Aspartate:2-oxoglutarate aminotransferase (rxn00260_c0), EC 2.6.1.1
   2-Oxoglutarate + L-Aspartate <=> L-Glutamate + Oxaloacetate  (cytosol)
   Genes: NZ_CP035385_1_1581564_1580377 or NZ_CP035385_1_326841_328031

2. L-Phenylalanine:2-oxoglutarate aminotransferase (rxn00493_c0), EC 2.6.1.57
   2-Oxoglutarate + L-Phenylalanine <=> L-Glutamate + Phenylpyruvate  (cytosol)
   Genes: NZ_CP035385_1_1581564_1580377 or NZ_CP035385_1_326841_328031

3. L-Tyrosine:2-oxoglutarate aminotransferase (rxn00527_c0), EC 2.6.1.57
   2-Oxoglutarate + L-Tyrosine <=> L-Glutamate + p-hydroxyphenylpyruvate  (cytosol)
   Genes: NZ_CP035385_1_1581564_1580377 or NZ_CP035385_1_326841_328031

4. L-Cysteine:2-oxoglutarate aminotransferase (rxn00647_c0), EC 2.6.1.3
   2-Oxoglutarate + L-Cysteine <=> L-Glutamate + Mercaptopyruvate  (cytosol)
   Genes: NZ_CP035385_1_1581564_1580377 or NZ_CP035385_1_326841_328031

5. L-Cysteate:2-oxoglutarate aminotransferase (rxn01757_c0), EC 2.6.1.1
   2-Oxoglutarate + L-Cysteate <=> L-Glutamate + 3-Sulfopyruvate  (cytosol)
   Genes: NZ_CP035385_1_1581564_1580377 or NZ_CP035385_1_326841_328031

6. 3-Sulfino-L-alanine:2-oxoglutarate aminotransferase (rxn01906_c0), EC 2.6.1.1
   2-Oxoglutarate + 3-Sulfinoalanine <=> L-Glutamate + 3-Sulfinopyruvate  (cytosol)
   Genes: NZ_CP035385_1_1581564_1580377 or NZ_CP035385_1_326841_328031

7. L-erythro-4-Hydroxyglutamate:2-oxoglutarate aminotransferase (rxn15507_c0), EC 2.6.1.1
   2-Oxoglutarate + (2S,4R)-2-amino-4-hydroxypentanedioate <=> L-Glutamate + (2R)-2-hydroxy-4-oxopentanedioate  (cytosol)
   Genes: NZ_CP035385_1_1581564_1580377 or NZ_CP035385_1_326841_328031 or NZ_CP035385_1_4185673_4184906 or NZ_CP035385_1_587005_586262

8. L-cysteate bisulfite-lyase (deaminating) (rxn07450_c0), EC 4.4.1.25
   H2O + L-Cysteate => Pyruvate + NH3 + Sulfite  (cytosol)
   Genes: NZ_CP035385_1_2920197_2919238

Genes: NZ_CP035385_1_1581564_1580377, NZ_CP035385_1_326841_328031, NZ_CP035385_1_2920197_2919238, NZ_CP035385_1_4185673_4184906, NZ_CP035385_1_587005_586262